D-arabinose degradation V in an organism or community that the file does not name
Subsystem of filtered-Reactions.tbl (DriesClose/Validation-PaRMMoSaHN), a genome-scale metabolic model of an organism or community that the file does not name. It holds 26 reactions and 6 genes.

- NAD + Glycerol <-> H+ + NADH + D-Glyceraldehyde in the cytosol. Glycerol:NAD+ oxidoreductase (EC 1.1.1.1), encoded by KDHFCO_01455 or KDHFCO_01865 or KDHFCO_06540 or KDHFCO_10675 or KDHFCO_12640.
- NADP + Glycerol <-> H+ + NADPH + D-Glyceraldehyde in the cytosol. Glycerol:NADP+ oxidoreductase (EC 1.1.1.21, 1.1.1.139), encoded by KDHFCO_01455 or KDHFCO_01865 or KDHFCO_06540 or KDHFCO_10675 or KDHFCO_12640.
- NADP + Xylitol <-> H+ + NADPH + Xylose in the cytosol. Xylitol:NADP+ oxidoreductase (EC 1.1.1.21, 1.1.1.139), encoded by KDHFCO_01455 or KDHFCO_01865 or KDHFCO_06540 or KDHFCO_10675.
- NAD + L-Lyxitol <-> H+ + NADH + L-Arabinose in the cytosol. L-Arabitol:NAD+ 1-oxidoreductase (EC 1.1.1.21, 1.1.1.139), encoded by KDHFCO_01455 or KDHFCO_01865 or KDHFCO_06540 or KDHFCO_10675.
- NADP + L-Lyxitol <-> H+ + NADPH + L-Arabinose in the cytosol. L-Arabitol:NADP+ 1-oxidoreductase (EC 1.1.1.21, 1.1.1.139), encoded by KDHFCO_01455 or KDHFCO_01865 or KDHFCO_06540 or KDHFCO_10675.
- NADP + Sorbitol <-> H+ + D-Glucose + NADPH in the cytosol. D-Glucitol:NADP+ 1-oxidoreductase (EC 1.1.1.21, 1.1.1.139), encoded by KDHFCO_01455 or KDHFCO_01865 or KDHFCO_06540 or KDHFCO_10675.
- NADP + 1,2-Propanediol <-> H+ + NADPH + Lactaldehyde in the cytosol. Propane-1,2-diol:NAD+ 1-oxidoreductase (EC 1.1.1.21, 1.1.1.139), encoded by KDHFCO_01455 or KDHFCO_01865 or KDHFCO_06540 or KDHFCO_10325 or KDHFCO_10675.
- NAD + Lactaldehyde <-> H+ + NADH + 2-Oxopropanal in the cytosol. Lactaldehyde:NAD+ 1-oxidoreductase (EC 1.1.1.21, 1.1.1.139), encoded by KDHFCO_01455 or KDHFCO_01865 or KDHFCO_06540 or KDHFCO_10675.
- NAD + D-Lactaldehyde <-> H+ + NADH + 2-Oxopropanal in the cytosol. (R)-Lactaldehyde:NAD+ oxidoreductase (EC 1.1.1.21, 1.1.1.139), encoded by KDHFCO_01455 or KDHFCO_01865 or KDHFCO_06540 or KDHFCO_10675.
- NAD + L-Lactaldehyde <-> H+ + NADH + 2-Oxopropanal in the cytosol. Lactaldehyde:NAD+ 1-oxidoreductase (EC 1.1.1.21, 1.1.1.139), encoded by KDHFCO_01455 or KDHFCO_01865 or KDHFCO_06540 or KDHFCO_10675.
- NAD + Alditol <-> H+ + NADH + Aldose in the cytosol. Alditol:NAD+ 1-oxidoreductase (EC 1.1.1.21, 1.1.1.139), encoded by KDHFCO_01455 or KDHFCO_01865 or KDHFCO_06540 or KDHFCO_10675.
- NADP + Alditol <-> H+ + NADPH + Aldose in the cytosol. Alditol:NADP+ 1-oxidoreductase (EC 1.1.1.21, 1.1.1.139), encoded by KDHFCO_01455 or KDHFCO_01865 or KDHFCO_06540 or KDHFCO_10675.
- H+ + NADH + Galactose <-> NAD + Dulcose in the cytosol. galactitol:NAD+ 1-oxidoreductase (EC 1.1.1.21, 1.1.1.139), encoded by KDHFCO_01455 or KDHFCO_01865 or KDHFCO_06540 or KDHFCO_10675.
- H+ + NADPH + Galactose <-> NADP + Dulcose in the cytosol. galactitol:NADP+ 1-oxidoreductase (EC 1.1.1.21, 1.1.1.139), encoded by KDHFCO_01455 or KDHFCO_01865 or KDHFCO_06540 or KDHFCO_10675.
- H+ + NADH + beta D-Galactose <-> NAD + Dulcose in the cytosol. galactitol:NAD+ 1-oxidoreductase (EC 1.1.1.21, 1.1.1.139), encoded by KDHFCO_01455 or KDHFCO_01865 or KDHFCO_06540 or KDHFCO_10675.
- H+ + NADH + alpha-D-Galactose <-> NAD + Dulcose in the cytosol. galactitol:NAD+ 1-oxidoreductase (EC 1.1.1.21, 1.1.1.139), encoded by KDHFCO_01455 or KDHFCO_01865 or KDHFCO_06540 or KDHFCO_10675.
- H+ + NADPH + beta D-Galactose <-> NADP + Dulcose in the cytosol. galactitol:NADP+ 1-oxidoreductase (EC 1.1.1.21, 1.1.1.139), encoded by KDHFCO_01455 or KDHFCO_01865 or KDHFCO_06540 or KDHFCO_10675.
- H+ + NADPH + alpha-D-Galactose <-> NADP + Dulcose in the cytosol. galactitol:NADP+ 1-oxidoreductase (EC 1.1.1.21, 1.1.1.139), encoded by KDHFCO_01455 or KDHFCO_01865 or KDHFCO_06540 or KDHFCO_10675.
- NADP + Xylitol <-> H+ + NADPH + alpha-D-Xylose in the cytosol. xylitol:NADP+ oxidoreductase (EC 1.1.1.21, 1.1.1.139), encoded by KDHFCO_01455 or KDHFCO_01865 or KDHFCO_06540 or KDHFCO_10675.
- NADP + Xylitol <-> H+ + NADPH + beta-D-Xylose in the cytosol. xylitol:NADP+ oxidoreductase (EC 1.1.1.21, 1.1.1.139), encoded by KDHFCO_01455 or KDHFCO_01865 or KDHFCO_06540 or KDHFCO_10675.
- NAD + L-Lyxitol <-> H+ + NADH + beta-L-Arabinose in the cytosol. L-Arabitol:NAD+ 1-oxidoreductase (EC 1.1.1.21, 1.1.1.139), encoded by KDHFCO_01455 or KDHFCO_01865 or KDHFCO_06540 or KDHFCO_10675.
- NADP + L-Lyxitol <-> H+ + NADPH + beta-L-Arabinose in the cytosol. L-Arabitol:NADP+ 1-oxidoreductase (EC 1.1.1.21, 1.1.1.139), encoded by KDHFCO_01455 or KDHFCO_01865 or KDHFCO_06540 or KDHFCO_10675.
- NAD + L-Lyxitol <-> H+ + NADH + alpha-L-Arabinose in the cytosol. L-Arabitol:NAD+ 1-oxidoreductase (EC 1.1.1.21, 1.1.1.139), encoded by KDHFCO_01455 or KDHFCO_01865 or KDHFCO_06540 or KDHFCO_10675.
- NADP + L-Lyxitol <-> H+ + NADPH + alpha-L-Arabinose in the cytosol. L-Arabitol:NADP+ 1-oxidoreductase (EC 1.1.1.21, 1.1.1.139), encoded by KDHFCO_01455 or KDHFCO_01865 or KDHFCO_06540 or KDHFCO_10675.
- NADP + (2S)-propane-1,2-diol <-> H+ + NADPH + L-Lactaldehyde in the cytosol. Propane-1,2-diol:NAD+ 1-oxidoreductase (EC 1.1.1.21, 1.1.1.139), encoded by KDHFCO_01455 or KDHFCO_01865 or KDHFCO_06540 or KDHFCO_10325 or KDHFCO_10675.
- NADP + (R)-1,2-Propanediol <-> H+ + NADPH + D-Lactaldehyde in the cytosol. Propane-1,2-diol:NAD+ 1-oxidoreductase (EC 1.1.1.21, 1.1.1.139), encoded by KDHFCO_01455 or KDHFCO_01865 or KDHFCO_06540 or KDHFCO_10675.

Genes: KDHFCO_01455, KDHFCO_01865, KDHFCO_06540, KDHFCO_10675, KDHFCO_12640, KDHFCO_10325